AGORA2 Escherichia coli KTE55: Xenobiotics metabolism
Organism: Escherichia coli KTE55
34 reactions and 44 genes.

1. 2-Aryl-2-methylmalonate carboxy-lyase
   2-Aryl-2-methylmalonate + H+ ⇌ 2-Arylpropionate + CO2  (cytosol)
   Genes: A1SI_RS08600 or WP_001283509.1

2. alcophosphamide:NAD+ oxidoreductase
   Aldophosphamide + H+ + NADH ⇌ Alcophosphamide + NAD+  (cytosol)
   Genes: WP_001288714.1 or A1SI_RS00500 or WP_000645197.1 or A1SI_RS22795 or A1SI_RS14360 or A1SI_RS01945 or WP_000737377.1 or A1SI_RS17680 or WP_000234743.1 or A1SI_RS13255 or WP_001555771.1 or WP_001058819.1 or A1SI_RS19120

3. 2-carboxybenzaldehyde dehydrogenase
   H2O + NAD+ + o-Formylbenzoic acid ⇌ 2 H+ + NADH + Phthalate  (cytosol)
   Genes: A1SI_RS02765 or WP_001289178.1 or WP_000799949.1

4. Cyclohexylamine:oxygen oxidoreductase (deaminating)
   Cyclohexylamine + H2O + O2 → Cyclohexanone + Hydrogen peroxide + Ammonium  (cytosol)
   Genes: A1SI_RS07730 or WP_001094515.1

5. cis-3-Chloro-2-propene-1-ol:NAD+ oxidoreductase
   cis-3-Chloro-2-propene-1-ol + NAD+ ⇌ cis-3-Chloroallyl aldehyde + H+ + NADH  (cytosol)
   Genes: WP_000737377.1 or A1SI_RS01945 or A1SI_RS22795 or WP_000645197.1 or A1SI_RS14360 or A1SI_RS00500 or WP_001288714.1 or A1SI_RS19120 or WP_001058819.1 or WP_001555771.1 or A1SI_RS13255 or A1SI_RS17680 or WP_000234743.1

6. Cephalosporin-C acetylhdrolase
   Cephalosporin C + H2O ⇌ Acetate + Deacetylcephalosporin C + H+  (cytosol)
   Genes: WP_001298606.1

7. Malonyl-CoA:3,4-dichloroaniline N-malonyltransferase
   3,4-Dichloroaniline + Malonyl-CoA ⇌ N-(3,4-Dichlorophenyl)-malonamate + CoA  (cytosol)
   Genes: WP_000187876.1 or A1SI_RS13325

8. Dichloromethane chloride-lyase (chloride-hydrolysing)
   Dichloromethane + H2O ⇌ 2 Hydrochloric Acid + formaldehyde  (cytosol)
   Genes: A1SI_RS04770 or A1SI_RS00925 or WP_000281691.1

9. formaldehyde:NAD+ oxidoreductase (mycothiol-formylating)
   formaldehyde + Mycothiol + NAD+ ⇌ H+ + NADH + S-Formylmycothiol  (cytosol)
   Genes: WP_000799949.1 or WP_001289178.1 or A1SI_RS02765

10. 5,6-dihydro-5-fluorouracil amidohydrolase
   5,6-Dihydro-5-fluorouracil + H2O ⇌ alpha-Fluoro-beta-ureidopropionic acid + H+  (cytosol)
   Genes: A1SI_RS10890 or A1SI_RS23385

11. 5-deoxy-5-fluorocytidine aminohydrolase
   5-Deoxy-5-fluorocytidine + H2O + H+ ⇌ 5-Deoxy-5-fluorouridine + Ammonium  (cytosol)
   Genes: A1SI_RS18215

12. N-Formimino-L-aspartate iminohydrolase
   H2O + N-Formimino-L-aspartate ⇌ N-Formyl-L-aspartate + Ammonium  (cytosol)
   Genes: A1SI_RS18285

13. ATP:5-fluorodeoxyuridine 5-phosphotransferase
   5-Fluorodeoxyuridine + ATP ⇌ 5-Fluorodeoxyuridine monophosphate + ADP  (cytosol)
   Genes: WP_001173653.1

14. ATP:5-fluorouridine 5-phosphotransferase
   5-Fluorouridine + ATP ⇌ 5-Fluorouridine monophosphate + ADP  (cytosol)
   Genes: A1SI_RS06255 or WP_000808350.1

15. 5-fluorouridine monophosphate:diphosphate phospho-alpha-D-ribosyl-transferase
   5-Fluorouracil + H+ + 5-Phospho-alpha-D-ribose 1-diphosphate ⇌ 5-Fluorouridine monophosphate + Diphosphate  (cytosol)
   Genes: A1SI_RS09100 or WP_000334221.1

16. ATP:guanidinoethyyl-methyl-phosphate phosphotransferase
   ATP + Guanidinoethyl methyl phosphate ⇌ ADP + H+ + N-Phosphoguanidinoethyl methyl phosphate  (cytosol)
   Genes: WP_001296288.1 or A1SI_RS08085

17. 4-Hydroxybenzoylformate carboxy-lyase
   4-Hydroxybenzoylformate + H+ ⇌ 4-Hydroxybenzaldehyde (iJN746) + CO2  (cytosol)
   Genes: A1SI_RS0125340

18. Trichloroethanol:NAD+ Oxidoreductase, EC 1.1.1.1
   Chloral Hydrate + H+ + NADH → Trichloroethanol + H2O + NAD+  (cytosol)
   Genes: A1SI_RS00500 or WP_001288714.1 or WP_000737377.1 or A1SI_RS01945 or WP_000645197.1 or A1SI_RS22795 or A1SI_RS14360 or A1SI_RS13255 or WP_000234743.1 or A1SI_RS17680 or A1SI_RS19120 or WP_001058819.1 or WP_001555771.1
   KEGG R07105

19. 4-Hydroxymethylsalicylaldehyde: NAD+ Oxidoreductase
   2-Hydroxy-4-hydroxymethyl-benzaldehyde + H2O + NAD+ ⇌ 4-Hydroxymethylsalicylate + 2 H+ + NADH  (cytosol)
   Genes: WP_000799949.1 or A1SI_RS02765 or WP_001289178.1

20. 1-Hydroxy-2-naphthaldehyde: NAD+ Oxidoreductase
   1-Hydroxy-2-naphthaldehyde + H2O + NAD+ ⇌ 1-Hydroxy-2-naphthoate + 2 H+ + NADH  (cytosol)
   Genes: WP_001289178.1 or A1SI_RS02765 or WP_000799949.1

21. 2-hydroxy-6-oxocyclohexane-1-carbonyl-CoA hydrolase (decyclizing)
   6-Oxo-2-hydroxycyclohexane-1-carboxyl-CoA + H2O ⇌ 3-Hydroxypimelyl-CoA + H+  (cytosol)
   Genes: A1SI_RS19035 or A1SI_RS09870

22. 4-hydroxy-5-phenyltetrahydro-1,3-oxazin-2-one:NAD+ oxidoreductase
   4-Hydroxy-5-phenyltetrahydro-1,3-oxazin-2-one + NAD+ ⇌ 5-Phenyl-1,3-oxazinane-2,4-dione + H+ + NADH  (cytosol)
   Genes: A1SI_RS19120 or WP_001058819.1 or WP_001555771.1 or A1SI_RS13255 or WP_000234743.1 or A1SI_RS17680 or WP_000737377.1 or A1SI_RS01945 or A1SI_RS22795 or WP_000645197.1 or A1SI_RS14360 or A1SI_RS00500 or WP_001288714.1

23. 3-Isopropylbut-3-enoyl-CoA thioesterase
   3-Isopropylbut-3-enoyl-CoA + H2O ⇌ 3-Isopropylbut-3-enoic acid + CoA + 2 H+  (cytosol)
   Genes: A1SI_RS19035 or A1SI_RS09870

24. 2-Ketocyclohexane-1-carboxyl-CoA Hydrolase
   2-Oxocyclohexane-1-carbonyl-CoA + H2O ⇌ 2 H+ + Pimeloyl-CoA  (cytosol)
   Genes: A1SI_RS09870 or A1SI_RS19035

25. ATP:5-methyldeoxycytidine-5-phosphate phosphotransferase
   ATP + Deoxy-5-methylcytidylate ⇌ 5-Methyldeoxycytidine diphosphate + ADP  (cytosol)
   Genes: WP_000224573.1

26. 3-Methylsalicylaldehyde: NAD+ Oxidoreductase
   H2O + 2-Hydroxy-3-methylbenzaldehyde + NAD+ ⇌ 3-Methylsalicylate + 2 H+ + NADH  (cytosol)
   Genes: WP_000799949.1 or A1SI_RS02765 or WP_001289178.1

27. 1-Naphthaldehyde: NAD+ Oxidoreductase
   1-Naphthaldehyde + H2O + NAD+ ⇌ alpha-Naphthoic acid + 2 H+ + NADH  (cytosol)
   Genes: A1SI_RS02765 or WP_001289178.1 or WP_000799949.1

28. 2-Naphthaldehyde: NAD+ Oxidoreductase
   2-Naphthaldehyde + H2O + NAD+ ⇌ beta-Naphthoic acid + 2 H+ + NADH  (cytosol)
   Genes: WP_000799949.1 or A1SI_RS02765 or WP_001289178.1

29. Penicillin hydrolase
   H2O + Penicillin ⇌ H+ + Penicilloic acid  (cytosol)
   Genes: A1SI_RS10890 or A1SI_RS23385

30. Penicillin G Hydrolase
   H2O + Penicillin G → Benzylpenicilloic acid + H+  (cytosol)
   Genes: A1SI_RS10890 or A1SI_RS23385

31. 2-phenyl-1,3-propanediol monocarbamate:NAD+ oxidoreductase
   2-Phenyl-1,3-propanediol monocarbamate + NAD+ ⇌ 3-Carbamoyl-2-phenylpropionaldehyde + H+ + NADH  (cytosol)
   Genes: WP_000737377.1 or A1SI_RS01945 or A1SI_RS14360 or WP_000645197.1 or A1SI_RS22795 or A1SI_RS00500 or WP_001288714.1 or A1SI_RS19120 or WP_001058819.1 or WP_001555771.1 or A1SI_RS13255 or WP_000234743.1 or A1SI_RS17680

32. trans-3-Chloro-2-propene-1-ol:NAD+ oxidoreductase
   NAD+ + trans-3-Chloro-2-propene-1-ol ⇌ H+ + NADH + trans-3-Chloroallyl aldehyde  (cytosol)
   Genes: WP_000737377.1 or WP_000645197.1 or A1SI_RS14360 or A1SI_RS22795 or A1SI_RS01945 or A1SI_RS00500 or WP_001288714.1 or A1SI_RS19120 or WP_001555771.1 or WP_001058819.1 or A1SI_RS13255 or A1SI_RS17680 or WP_000234743.1

33. 6-thioinosine 5-monophosphate:NAD+ oxidoreductase
   6-Thioinosine 5-monophosphate + H2O + NAD+ ⇌ 6-Thioxanthine 5-monophosphate + H+ + NADH  (cytosol)
   Genes: WP_001296289.1

34. ATP:viomycin O-phosphotransferase
   ATP + Viomycin ⇌ ADP + H+ + O-Phosphoviomycin  (cytosol)
   Genes: A1SI_RS24050 or WP_000002899.1